One subsystem of Bacteroidales_Bacterium_REF_RAST.mdl (vicru93/Community-scale-metabolic-modelling-in-AD), a genome-scale metabolic model of Bacteroidales bacterium: 9 reactions and 12 genes.
The model file names no subsystems; reactions are grouped by the subsystem or pathway that their identifiers have in BiGG, VMH, KEGG or MetaCyc, so a group may be only a fragment of its pathway.

reaction | equation | compartment | EC | gene rule | PMID
ATP:4-amino-5-hydroxymethyl-2-methylpyrimidine 5-phosphotransferase | ATP + Toxopyrimidine => ADP + H+ + 4-Amino-5-phosphomethyl-2-methylpyrimidine | cytosol | 2.7.1.49 | Bacteroidales_Bacterium_REF_RAST.CDS.270_mRNA and Bacteroidales_Bacterium_REF_RAST.CDS.270 | -
ATP:4-amino-2-methyl-5-phosphomethylpyrimidine phosphotransferase | ATP + H+ + 4-Amino-5-phosphomethyl-2-methylpyrimidine => ADP + 4-Amino-2-methyl-5-diphosphomethylpyrimidine | cytosol | 2.7.4.7 | Bacteroidales_Bacterium_REF_RAST.CDS.270_mRNA and Bacteroidales_Bacterium_REF_RAST.CDS.270 | -
2-methyl-4-amino-5-hydroxymethylpyrimidine-diphosphate:4-methyl-5-(2-phosphoethyl)-thiazole 2-methyl-4-aminopyridine-5-methenyltransferase | 4-Methyl-5--2-phosphoethyl-thiazole + 4-Amino-2-methyl-5-diphosphomethylpyrimidine => PPi + Thiamine phosphate | cytosol | 2.5.1.3 | Bacteroidales_Bacterium_REF_RAST.CDS.1381 and Bacteroidales_Bacterium_REF_RAST.CDS.1381_mRNA | -
ATP:thiamin-phosphate phosphotransferase | ATP + H+ + Thiamine phosphate => ADP + TPP | cytosol | 2.7.4.16 | Bacteroidales_Bacterium_REF_RAST.CDS.467 and Bacteroidales_Bacterium_REF_RAST.CDS.467_mRNA | -
thiamine-phosphate diphosphorylase | 2 H+ + 4-Amino-2-methyl-5-diphosphomethylpyrimidine + 2-(2-Carboxy-4-methylthiazol-5-yl)ethyl phosphate => CO2 + PPi + Thiamine phosphate | cytosol | 2.5.1.3 | Bacteroidales_Bacterium_REF_RAST.CDS.1381 and Bacteroidales_Bacterium_REF_RAST.CDS.1381_mRNA | -
1-Deoxy-D-xylulose-5-phosphate pyruvate-lyase (carboxylating) | Pyruvate + H+ + Glyceraldehyde3-phosphate => CO2 + 1-deoxy-D-xylulose5-phosphate | cytosol | 2.2.1.7 | Bacteroidales_Bacterium_REF_RAST.CDS.1098_mRNA and Bacteroidales_Bacterium_REF_RAST.CDS.1098 | -
2-(2-carboxy-4-methylthiazol-5-yl)ethyl phosphate isomerase | (2R,5Z)-4-methyl-5-[2-(phosphonatooxy)ethylidene]-2,5-dihydro-1,3-thiazole-2-carboxylate => 2-(2-Carboxy-4-methylthiazol-5-yl)ethyl phosphate | cytosol | 5.3.99.10 | Bacteroidales_Bacterium_REF_RAST.CDS.1380_mRNA and Bacteroidales_Bacterium_REF_RAST.CDS.1380 | -
thiC (gene name) | S-Adenosyl-L-methionine + AIR => Formate + L-Methionine + H+ + CO + 4-Amino-5-phosphomethyl-2-methylpyrimidine + 5'-Deoxyadenosine | cytosol | 4.1.99.17 | Bacteroidales_Bacterium_REF_RAST.CDS.615_mRNA and Bacteroidales_Bacterium_REF_RAST.CDS.615 | -
ATP:thiamine phosphotransferase | ATP + Thiamin => ADP + H+ + Thiamine phosphate | cytosol | 2.7.1.89 | - | -

Genes: Bacteroidales_Bacterium_REF_RAST.CDS.1381, Bacteroidales_Bacterium_REF_RAST.CDS.1381_mRNA, Bacteroidales_Bacterium_REF_RAST.CDS.270_mRNA, Bacteroidales_Bacterium_REF_RAST.CDS.270, Bacteroidales_Bacterium_REF_RAST.CDS.1098_mRNA, Bacteroidales_Bacterium_REF_RAST.CDS.1098, Bacteroidales_Bacterium_REF_RAST.CDS.467, Bacteroidales_Bacterium_REF_RAST.CDS.467_mRNA, Bacteroidales_Bacterium_REF_RAST.CDS.1380_mRNA, Bacteroidales_Bacterium_REF_RAST.CDS.1380, Bacteroidales_Bacterium_REF_RAST.CDS.615_mRNA, Bacteroidales_Bacterium_REF_RAST.CDS.615

Subsystem: Thiamine metabolism